Nicotinate and nicotinamide metabolism in Conexibacter woesei DSM 14684
Subsystem of KBase model GCF_000025265.1, a genome-scale metabolic model of Conexibacter woesei DSM 14684. It holds 11 reactions and 11 genes.
The model file names no subsystems; reactions are grouped by the subsystem or pathway that their identifiers have in BiGG, VMH, KEGG or MetaCyc, so a group may be only a fragment of its pathway.

- Phosphate + N-Ribosylnicotinamide <-> H+ + Nicotinamide + Ribose 1-phosphate in the cytosol. N-Ribosylnicotinamide:orthophosphate ribosyltransferase (EC 2.4.2.1), encoded by CWOE_RS08320. KEGG R02294.
- Phosphate + Nicotinate D-ribonucleoside <-> H+ + Niacin + Ribose 1-phosphate in the cytosol. Nicotinate D-ribonucleoside:orthophosphate ribosyltransferase (EC 2.4.2.1), encoded by CWOE_RS08320. KEGG R02295.
- PPi + Nicotinate ribonucleotide <-> PRPP + Niacin in the cytosol. Nicotinate D-ribonucleotide:diphosphate phosphoribosyltransferase (EC 2.4.2.11), encoded by CWOE_RS29450. KEGG R01724.
- H+ + PRPP + Quinolinate -> CO2 + PPi + Nicotinate ribonucleotide in the cytosol. Nicotinate-nucleotide:pyrophosphate phosphoribosyltransferase (carboxylating) (EC 2.4.2.19), encoded by CWOE_RS23075. KEGG R03348.
- ATP + Nicotinate ribonucleotide <-> PPi + Deamido-NAD in the cytosol. ATP:nicotinamide-nucleotide adenylyltransferase (EC 2.7.7.1, 2.7.7.18), encoded by CWOE_RS13325. KEGG R03005.
- H2O + ATP + L-Glutamine + Deamido-NAD -> NAD + PPi + AMP + L-Glutamate + 2 H+ in the cytosol. Deamido-NAD+:L-glutamine amido-ligase (AMP-forming) (EC 6.3.5.1), encoded by CWOE_RS17385. KEGG R00257.
- ATP + NH3 + Deamido-NAD -> NAD + PPi + AMP + 2 H+ in the cytosol. deamido-NAD+:ammonia ligase (AMP-forming) (EC 6.3.1.5, 6.3.5.1), encoded by CWOE_RS26680 and CWOE_RS17385. KEGG R00189.
- NAD + NADPH <-> NADH + NADP in the cytosol. NADPH:NAD+ oxidoreductase (B-specific) (EC 1.6.1.1, 1.6.1.2, 1.6.1.3), encoded by CWOE_RS02740 or CWOE_RS02745. KEGG R00112.
- ATP + NAD <-> NADP + ADP + H+ in the cytosol. ATP:NAD+ 2'-phosphotransferase (EC 2.7.1.23), encoded by CWOE_RS15375. KEGG R00104.
- O2 + L-Aspartate -> H2O2 + H+ + Iminoaspartate in the cytosol. L-aspartate:oxygen oxidoreductase (EC 1.4.3.16), encoded by CWOE_RS09270. KEGG R00481.
- Glycerone-phosphate + Iminoaspartate -> 2 H2O + Phosphate + Quinolinate in the cytosol. glycerone phosphate:iminosuccinate alkyltransferase (cyclizing) (EC 2.5.1.72), encoded by CWOE_RS23070. KEGG R04292.

Genes: CWOE_RS23070, CWOE_RS17385, CWOE_RS23075, CWOE_RS13325, CWOE_RS08320, CWOE_RS02740, CWOE_RS02745, CWOE_RS29450, CWOE_RS15375, CWOE_RS09270, CWOE_RS26680